One subsystem of AGORA2 Escherichia coli PA3, a genome-scale metabolic model of Escherichia coli PA3, version 2.01: 1129 reactions (part 5 of 6).

- D-Mannitol [periplasm] + Phosphoenolpyruvate [cytosol] => D-Mannitol 1-phosphate [cytosol] + Pyruvate [cytosol]. mannitol transport via PEP:Pyr PTS, periplasmatic, no gene assigned.
- 3-(n-Morpholino)Propanesulfonic Acid [extracellular space] <=> 3-(n-Morpholino)Propanesulfonic Acid [periplasm]. 3-(n-Morpholino)Propanesulfonic Acid diffusion extracellular to periplasm, no gene assigned.
- ATP [cytosol] + H2O [cytosol] + 3-(n-Morpholino)Propanesulfonic Acid [periplasm] => ADP [cytosol] + H+ [cytosol] + 3-(n-Morpholino)Propanesulfonic Acid [cytosol] + phosphate [cytosol]. MOPS transport via ABC system, periplasmatic, no gene assigned.
- Menaquinone 7 [cytosol] => Menaquinone 7 [periplasm]. Menaquinone 7 secretion, periplasmatic, no gene assigned.
- Menaquinone 7 [extracellular space] <=> Menaquinone 7 [periplasm]. Menaquinone 7 diffusion extracellular to periplasm, no gene assigned.
- Morphine 3-Glucuronide [extracellular space] <=> Morphine 3-Glucuronide [periplasm]. Morphine 3-Glucuronide diffusion extracellular to periplasm, no gene assigned.
- H+ [periplasm] + Morphine 3-Glucuronide [periplasm] => H+ [cytosol] + Morphine 3-Glucuronide [cytosol]. Glucuronate transport in via proton symport Morphine 3-Glucuronide, periplasmatic, no gene assigned.
- Morphine 6-Glucuronide [extracellular space] <=> Morphine 6-Glucuronide [periplasm]. Morphine 6-Glucuronide diffusion extracellular to periplasm, no gene assigned.
- H+ [periplasm] + Morphine 6-Glucuronide [periplasm] => H+ [cytosol] + Morphine 6-Glucuronide [cytosol]. Glucuronate transport in via proton symport Morphine 6-Glucuronide, periplasmatic, no gene assigned.
- Morphine [cytosol] => Morphine [periplasm]. beta-glucuronidase reaction product export Morphine, periplasmatic, no gene assigned.
- Morphine [extracellular space] <=> Morphine [periplasm]. Morphine diffusion extracellular to periplasm, no gene assigned.
- methanesulfonate [extracellular space] <=> methanesulfonate [periplasm]. methanesulfonate diffusion extracellular to periplasm, no gene assigned.
- ATP [cytosol] + H2O [cytosol] + methanesulfonate [periplasm] => ADP [cytosol] + H+ [cytosol] + methanesulfonate [cytosol] + phosphate [cytosol]. methanesulfonate transport via ABC system (periplasm), periplasmatic, no gene assigned.
- 5-Methyltetrahydrofolate [cytosol] => 5-Methyltetrahydrofolate [periplasm]. Transport of Thf, Extracellular , periplasmatic, no gene assigned.
- Metronidazole Beta-D-Glucuronide [extracellular space] <=> Metronidazole Beta-D-Glucuronide [periplasm]. Metronidazole Beta-D-Glucuronide diffusion extracellular to periplasm, no gene assigned.
- H+ [periplasm] + Metronidazole Beta-D-Glucuronide [periplasm] => H+ [cytosol] + Metronidazole Beta-D-Glucuronide [cytosol]. Glucuronate transport in via proton symport Metronidazole Beta-D-Glucuronide, periplasmatic, no gene assigned.
- Metronidazole [cytosol] => Metronidazole [periplasm]. beta-glucuronidase reaction product export Metronidazole, periplasmatic, no gene assigned.
- Metronidazole [extracellular space] <=> Metronidazole [periplasm]. Metronidazole diffusion extracellular to periplasm, no gene assigned.
- Sodium [extracellular space] <=> Sodium [periplasm]. Sodium diffusion extracellular to periplasm, no gene assigned.
- H+ [cytosol] + Nicotinate [cytosol] <=> H+ [periplasm] + Nicotinate [periplasm]. Nicotinic acid transport by proton symport reversible, periplasmatic, no gene assigned.
- Nicotinate [extracellular space] <=> Nicotinate [periplasm]. Nicotinate diffusion extracellular to periplasm, no gene assigned.
- H+ [periplasm] + Sodium [cytosol] <=> H+ [cytosol] + Sodium [periplasm]. Sodium Proton Antiporter (H:Na Is 1:1), periplasmatic, no gene assigned.
- H+ [cytosol] + Nicotinamide [cytosol] <=> H+ [periplasm] + Nicotinamide [periplasm]. Nicotinamide transport by proton symport reversible, periplasmatic, no gene assigned.
- Nicotinamide [extracellular space] <=> Nicotinamide [periplasm]. Nicotinamide diffusion extracellular to periplasm, no gene assigned.
- Nitrosochloramphenicol [extracellular space] <=> Nitrosochloramphenicol [periplasm]. Nitrosochloramphenicol diffusion extracellular to periplasm, no gene assigned.
- Ammonium [periplasm] <=> Ammonium [cytosol]. Transport of Ammonium ion, periplasmatic, no gene assigned.
- Ammonium [extracellular space] <=> Ammonium [periplasm]. Ammonium diffusion extracellular to periplasm, no gene assigned.
- NMN [extracellular space] <=> NMN [periplasm]. NMN diffusion extracellular to periplasm, no gene assigned.
- NMN [periplasm] => NMN [cytosol]. NMN permease, periplasmatic, no gene assigned.
- Nitrite [extracellular space] <=> Nitrite [periplasm]. Nitrite diffusion extracellular to periplasm, no gene assigned.
- H+ [periplasm] + Nitrite [periplasm] => H+ [cytosol] + Nitrite [cytosol]. nitrite transport in via proton symport, irreversible, periplasmatic, no gene assigned.
- Nitrite [cytosol] + Nitrate [periplasm] => Nitrite [periplasm] + Nitrate [cytosol]. nitrate transport in via nitrite antiport, periplasmatic, no gene assigned.
- Nitrate [extracellular space] <=> Nitrate [periplasm]. Nitrate diffusion extracellular to periplasm, no gene assigned.
- ATP [cytosol] + H2O [cytosol] + Nitrate [periplasm] => ADP [cytosol] + H+ [cytosol] + Nitrate [cytosol] + phosphate [cytosol]. nitrate transport via ABC system, periplasmatic (EC 3.6.3.26), no gene assigned.
- Nisoldipine (M5) Glucuronide [extracellular space] <=> Nisoldipine (M5) Glucuronide [periplasm]. Nisoldipine (M5) Glucuronide diffusion extracellular to periplasm, no gene assigned.
- H+ [periplasm] + Nisoldipine (M5) Glucuronide [periplasm] => H+ [cytosol] + Nisoldipine (M5) Glucuronide [cytosol]. Glucuronate transport in via proton symport Nisoldipine (M5) Glucuronide, periplasmatic, no gene assigned.
- Nisoldipine (M5) [cytosol] => Nisoldipine (M5) [periplasm]. beta-glucuronidase reaction product export Nisoldipine (M5), periplasmatic, no gene assigned.
- Nisoldipine (M5) [extracellular space] <=> Nisoldipine (M5) [periplasm]. Nisoldipine (M5) diffusion extracellular to periplasm, no gene assigned.
- Norverapamil Glucuronide [extracellular space] <=> Norverapamil Glucuronide [periplasm]. Norverapamil Glucuronide diffusion extracellular to periplasm, no gene assigned.
- H+ [periplasm] + Norverapamil Glucuronide [periplasm] => H+ [cytosol] + Norverapamil Glucuronide [cytosol]. Glucuronate transport in via proton symport Norverapamil Glucuronide, periplasmatic, no gene assigned.
- Norverapamil [extracellular space] <=> Norverapamil [periplasm]. Norverapamil diffusion extracellular to periplasm, no gene assigned.
- Nitrazepam, Benzalin, Neozepam [extracellular space] <=> Nitrazepam, Benzalin, Neozepam [periplasm]. Nitrazepam, Benzalin, Neozepam diffusion extracellular to periplasm, no gene assigned.
- N-Hydroxylated Phenacetin Glucuronide [extracellular space] <=> N-Hydroxylated Phenacetin Glucuronide [periplasm]. N-Hydroxylated Phenacetin Glucuronide diffusion extracellular to periplasm, no gene assigned.
- N-Hydroxylated Phenacetin Glucuronide [periplasm] + H+ [periplasm] => N-Hydroxylated Phenacetin Glucuronide [cytosol] + H+ [cytosol]. Glucuronate transport in via proton symport N-Hydroxylated Phenacetin Glucuronide, periplasmatic, no gene assigned.
- N-Hydroxylated Phenacetin [cytosol] => N-Hydroxylated Phenacetin [periplasm]. beta-glucuronidase reaction product export N-Hydroxylated Phenacetin, periplasmatic, no gene assigned.
- N-Hydroxylated Phenacetin [extracellular space] <=> N-Hydroxylated Phenacetin [periplasm]. N-Hydroxylated Phenacetin diffusion extracellular to periplasm, no gene assigned.
- O2 [periplasm] => O2 [cytosol]. O2 transport in via diffusion, periplasmatic, no gene assigned.
- O2 [extracellular space] <=> O2 [periplasm]. O2 diffusion extracellular to periplasm, no gene assigned.
- octadecanoate (n-C18:0) [extracellular space] <=> octadecanoate (n-C18:0) [periplasm]. octadecanoate (n-C18:0) diffusion extracellular to periplasm, no gene assigned.
- H+ [periplasm] + octadecanoate (n-C18:0) [periplasm] => H+ [cytosol] + octadecanoate (n-C18:0) [cytosol]. Octadecanoate transport via proton symport, periplasmatic, no gene assigned.
- O-Desmethylepigalantamine Glucuronide [extracellular space] <=> O-Desmethylepigalantamine Glucuronide [periplasm]. O-Desmethylepigalantamine Glucuronide diffusion extracellular to periplasm, no gene assigned.
- H+ [periplasm] + O-Desmethylepigalantamine Glucuronide [periplasm] => H+ [cytosol] + O-Desmethylepigalantamine Glucuronide [cytosol]. Glucuronate transport in via proton symport O-Desmethylepigalantamine Glucuronide, periplasmatic, no gene assigned.
- O-Desmethylepigalantamine [cytosol] => O-Desmethylepigalantamine [periplasm]. beta-glucuronidase reaction product export O-Desmethylepigalantamine, periplasmatic, no gene assigned.
- O-Desmethylepigalantamine [extracellular space] <=> O-Desmethylepigalantamine [periplasm]. O-Desmethylepigalantamine diffusion extracellular to periplasm, no gene assigned.
- O-Desmethylgalantamine Glucuronide [extracellular space] <=> O-Desmethylgalantamine Glucuronide [periplasm]. O-Desmethylgalantamine Glucuronide diffusion extracellular to periplasm, no gene assigned.
- H+ [periplasm] + O-Desmethylgalantamine Glucuronide [periplasm] => H+ [cytosol] + O-Desmethylgalantamine Glucuronide [cytosol]. Glucuronate transport in via proton symport O-Desmethylgalantamine Glucuronide, periplasmatic, no gene assigned.
- O-Desmethylgalantamine [cytosol] => O-Desmethylgalantamine [periplasm]. beta-glucuronidase reaction product export O-Desmethylgalantamine, periplasmatic, no gene assigned.
- O-Desmethylgalantamine [extracellular space] <=> O-Desmethylgalantamine [periplasm]. O-Desmethylgalantamine diffusion extracellular to periplasm, no gene assigned.
- Etravarine Monohydroxylated Glucuronide (M7) [extracellular space] <=> Etravarine Monohydroxylated Glucuronide (M7) [periplasm]. Etravarine Monohydroxylated Glucuronide (M7) diffusion extracellular to periplasm, no gene assigned.
- H+ [periplasm] + Etravarine Monohydroxylated Glucuronide (M7) [periplasm] => H+ [cytosol] + Etravarine Monohydroxylated Glucuronide (M7) [cytosol]. Glucuronate transport in via proton symport Etravarine Monohydroxylated Glucuronide (M7), periplasmatic, no gene assigned.
- Etravarine Monohydroxylated (M1, M2, M3) [cytosol] => Etravarine Monohydroxylated (M1, M2, M3) [periplasm]. beta-glucuronidase reaction product export Etravarine Monohydroxylated (M1  M2  M3), periplasmatic, no gene assigned.
- Etravarine Monohydroxylated (M1, M2, M3) [extracellular space] <=> Etravarine Monohydroxylated (M1, M2, M3) [periplasm]. Etravarine Monohydroxylated (M1, M2, M3) diffusion extracellular to periplasm, no gene assigned.
- Phenobarbital O-Glucuronide [extracellular space] <=> Phenobarbital O-Glucuronide [periplasm]. Phenobarbital O-Glucuronide diffusion extracellular to periplasm, no gene assigned.
- H+ [periplasm] + Phenobarbital O-Glucuronide [periplasm] => H+ [cytosol] + Phenobarbital O-Glucuronide [cytosol]. Glucuronate transport in via proton symport Phenobarbital O-Glucuronide, periplasmatic, no gene assigned.
- P-Hydroxyphenobarbital [cytosol] => P-Hydroxyphenobarbital [periplasm]. beta-glucuronidase reaction product export P-Hydroxyphenobarbital, periplasmatic, no gene assigned.
- P-Hydroxyphenobarbital [extracellular space] <=> P-Hydroxyphenobarbital [periplasm]. P-Hydroxyphenobarbital diffusion extracellular to periplasm, no gene assigned.
- phenylacetate [extracellular space] <=> phenylacetate [periplasm]. phenylacetate diffusion extracellular to periplasm, no gene assigned.
- H+ [periplasm] + phenylacetate [periplasm] <=> H+ [cytosol] + phenylacetate [cytosol]. phenylacetate transport in via proton symporter, periplasmatic, no gene assigned.
- Lead [extracellular space] <=> Lead [periplasm]. Lead diffusion extracellular to periplasm, no gene assigned.
- ATP [cytosol] + H2O [cytosol] + Lead [cytosol] => ADP [cytosol] + H+ [cytosol] + Lead [periplasm] + phosphate [cytosol]. Lead (Pb+2) ABC transporter, periplasmatic, no gene assigned.
- p-Cresol [extracellular space] <=> p-Cresol [periplasm]. p-Cresol diffusion extracellular to periplasm, no gene assigned.
- H+ [periplasm] + p-Cresol [periplasm] <=> H+ [cytosol] + p-Cresol [cytosol]. p-cresol transport via proton symport, periplasmatic, no gene assigned.
- Protoheme [extracellular space] <=> Protoheme [periplasm]. Protoheme diffusion extracellular to periplasm, no gene assigned.
- ATP [cytosol] + H2O [cytosol] + Protoheme [periplasm] => ADP [cytosol] + H+ [cytosol] + Protoheme [cytosol] + phosphate [cytosol]. Heme transport via ABC system, periplasmatic, no gene assigned.
- L-phenylalanine [extracellular space] <=> L-phenylalanine [periplasm]. L-phenylalanine diffusion extracellular to periplasm, no gene assigned.
- H+ [periplasm] + L-phenylalanine [periplasm] => H+ [cytosol] + L-phenylalanine [cytosol]. L-phenylalanine transport via proton symport, periplasmatic, no gene assigned.
- L-phenylalanine [periplasm] <=> L-phenylalanine [cytosol]. Transport of L-Phenylalanine  via Diffusion, periplasmatic, no gene assigned.
- 3-(3-Hydroxyphenyl)Propionate Glucuronide [extracellular space] <=> 3-(3-Hydroxyphenyl)Propionate Glucuronide [periplasm]. 3-(3-Hydroxyphenyl)Propionate Glucuronide diffusion extracellular to periplasm, no gene assigned.
- H+ [periplasm] + 3-(3-Hydroxyphenyl)Propionate Glucuronide [periplasm] => H+ [cytosol] + 3-(3-Hydroxyphenyl)Propionate Glucuronide [cytosol]. Glucuronate transport in via proton symport 3-(3-Hydroxyphenyl)Propionate Glucuronide, periplasmatic, no gene assigned.
- p-hydroxyphenylpropionic acid [cytosol] => p-hydroxyphenylpropionic acid [periplasm]. beta-glucuronidase reaction product export 3-(3-hydroxyphenyl)propionate, periplasmatic, no gene assigned.
- p-hydroxyphenylpropionic acid [extracellular space] <=> p-hydroxyphenylpropionic acid [periplasm]. p-hydroxyphenylpropionic acid diffusion extracellular to periplasm, no gene assigned.
- Phenacetin Glucuronide [extracellular space] <=> Phenacetin Glucuronide [periplasm]. Phenacetin Glucuronide diffusion extracellular to periplasm, no gene assigned.
- H+ [periplasm] + Phenacetin Glucuronide [periplasm] => H+ [cytosol] + Phenacetin Glucuronide [cytosol]. Glucuronate transport in via proton symport Phenacetin Glucuronide, periplasmatic, no gene assigned.
- Pimelate [extracellular space] <=> Pimelate [periplasm]. Pimelate diffusion extracellular to periplasm, no gene assigned.
- Pimelate [periplasm] <=> Pimelate [cytosol]. pimelate transport via diffusion, reversible, periplasmatic, no gene assigned.
- ATP [cytosol] + H2O [cytosol] + phosphate [periplasm] => ADP [cytosol] + H+ [cytosol] + 2 phosphate [cytosol]. phosphate transport via ABC system, periplasmatic, no gene assigned.
- H+ [periplasm] + phosphate [periplasm] => H+ [cytosol] + phosphate [cytosol]. PIt6b irreversible, periplasmatic, no gene assigned.
- 3 Sodium [periplasm] + phosphate [periplasm] => 3 Sodium [cytosol] + phosphate [cytosol]. PIt7ir, periplasmatic, no gene assigned.
- phosphate [extracellular space] <=> phosphate [periplasm]. hydrogenphosphate diffusion extracellular to periplasm, no gene assigned.
- (R)-Pantothenate [extracellular space] <=> (R)-Pantothenate [periplasm]. (R)-Pantothenate diffusion extracellular to periplasm, no gene assigned.
- Sodium [periplasm] + (R)-Pantothenate [periplasm] => Sodium [cytosol] + (R)-Pantothenate [cytosol]. Pantothenate sodium symporter, periplasmatic, no gene assigned.
- H+ [cytosol] + Propionate [cytosol] <=> H+ [periplasm] + Propionate [periplasm]. Propionate transport via proton symport reversible, periplasmatic, no gene assigned.
- Propionate [extracellular space] <=> Propionate [periplasm]. propionate diffusion extracellular to periplasm, no gene assigned.
- H+ [cytosol] + Diphosphate [cytosol] => H+ [periplasm] + Diphosphate [periplasm]. Diphosphate export via proton symport, periplasmatic, no gene assigned.
- Diphosphate [extracellular space] <=> Diphosphate [periplasm]. Diphosphate diffusion extracellular to periplasm, no gene assigned.
- Phenylpropanoate [extracellular space] <=> Phenylpropanoate [periplasm]. Phenylpropanoate diffusion extracellular to periplasm, no gene assigned.
- H+ [periplasm] + Phenylpropanoate [periplasm] <=> H+ [cytosol] + Phenylpropanoate [cytosol]. 3-phenylpropionate transport via proton symport, reversible, periplasmatic, no gene assigned.
- Probenecid Acyl Beta-D-Glucuronide [extracellular space] <=> Probenecid Acyl Beta-D-Glucuronide [periplasm]. Probenecid Acyl Beta-D-Glucuronide diffusion extracellular to periplasm, no gene assigned.
- H+ [periplasm] + Probenecid Acyl Beta-D-Glucuronide [periplasm] => H+ [cytosol] + Probenecid Acyl Beta-D-Glucuronide [cytosol]. Glucuronate transport in via proton symport Probenecid Acyl Beta-D-Glucuronide, periplasmatic, no gene assigned.
- Probenecid [cytosol] => Probenecid [periplasm]. beta-glucuronidase reaction product export Probenecid, periplasmatic, no gene assigned.
- Probenecid [extracellular space] <=> Probenecid [periplasm]. Probenecid diffusion extracellular to periplasm, no gene assigned.
- Prontosil Glucuronide [extracellular space] <=> Prontosil Glucuronide [periplasm]. Prontosil Glucuronide diffusion extracellular to periplasm, no gene assigned.
- H+ [periplasm] + Prontosil Glucuronide [periplasm] => H+ [cytosol] + Prontosil Glucuronide [cytosol]. Glucuronate transport in via proton symport Prontosil Glucuronide, periplasmatic, no gene assigned.
- Prontosil [cytosol] => Prontosil [periplasm]. beta-glucuronidase reaction product export Prontosil, periplasmatic, no gene assigned.
- Prontosil [extracellular space] <=> Prontosil [periplasm]. Prontosil diffusion extracellular to periplasm, no gene assigned.
- Propranolol Glucuronide [extracellular space] <=> Propranolol Glucuronide [periplasm]. Propranolol Glucuronide diffusion extracellular to periplasm, no gene assigned.
- H+ [periplasm] + Propranolol Glucuronide [periplasm] => H+ [cytosol] + Propranolol Glucuronide [cytosol]. Glucuronate transport in via proton symport Propranolol Glucuronide, periplasmatic, no gene assigned.
- Propranolol [cytosol] => Propranolol [periplasm]. beta-glucuronidase reaction product export Propranolol, periplasmatic, no gene assigned.
- Propranolol [extracellular space] <=> Propranolol [periplasm]. Propranolol diffusion extracellular to periplasm, no gene assigned.
- L-proline [extracellular space] <=> L-proline [periplasm]. L-proline diffusion extracellular to periplasm, no gene assigned.
- L-proline [periplasm] <=> L-proline [cytosol]. Transport of Proline via Pat4, periplasmatic, no gene assigned.
- ATP [cytosol] + H2O [cytosol] + L-proline [periplasm] => ADP [cytosol] + H+ [cytosol] + phosphate [cytosol] + L-proline [cytosol]. L-proline transport via ABC system, periplasmatic, no gene assigned.
- H+ [periplasm] + L-proline [periplasm] => H+ [cytosol] + L-proline [cytosol]. L proline transport in via proton symport, periplasmatic, no gene assigned.
- Sodium [periplasm] + L-proline [periplasm] => Sodium [cytosol] + L-proline [cytosol]. Na+/Proline-L Symporter, periplasmatic, no gene assigned.
- Paroxetine Mii Glucuronide [extracellular space] <=> Paroxetine Mii Glucuronide [periplasm]. Paroxetine Mii Glucuronide diffusion extracellular to periplasm, no gene assigned.
- H+ [periplasm] + Paroxetine Mii Glucuronide [periplasm] => H+ [cytosol] + Paroxetine Mii Glucuronide [cytosol]. Glucuronate transport in via proton symport Paroxetine Mii Glucuronide, periplasmatic, no gene assigned.
- Paroxetine Mii [cytosol] => Paroxetine Mii [periplasm]. beta-glucuronidase reaction product export Paroxetine Mii, periplasmatic, no gene assigned.
- Paroxetine Mii [extracellular space] <=> Paroxetine Mii [periplasm]. Paroxetine Mii diffusion extracellular to periplasm, no gene assigned.
- Paroxetine Mi Glucuronide [extracellular space] <=> Paroxetine Mi Glucuronide [periplasm]. Paroxetine Mi Glucuronide diffusion extracellular to periplasm, no gene assigned.
- H+ [periplasm] + Paroxetine Mi Glucuronide [periplasm] => H+ [cytosol] + Paroxetine Mi Glucuronide [cytosol]. Glucuronate transport in via proton symport Paroxetine Mi Glucuronide, periplasmatic, no gene assigned.
- Paroxetine Mi [cytosol] => Paroxetine Mi [periplasm]. beta-glucuronidase reaction product export Paroxetine Mi, periplasmatic, no gene assigned.
- Paroxetine Mi [extracellular space] <=> Paroxetine Mi [periplasm]. Paroxetine Mi diffusion extracellular to periplasm, no gene assigned.
- pitavastatin-glucuronide [extracellular space] <=> pitavastatin-glucuronide [periplasm]. pitavastatin-glucuronide diffusion extracellular to periplasm, no gene assigned.
- H+ [periplasm] + pitavastatin-glucuronide [periplasm] => H+ [cytosol] + pitavastatin-glucuronide [cytosol]. Glucuronate transport in via proton symport pitavastatin-glucuronide, periplasmatic, no gene assigned.
- pitavastatin [cytosol] => pitavastatin [periplasm]. beta-glucuronidase reaction product export pitavastatin, periplasmatic, no gene assigned.
- pitavastatin [extracellular space] <=> pitavastatin [periplasm]. pitavastatin diffusion extracellular to periplasm, no gene assigned.
- pravastatin glucuronide [extracellular space] <=> pravastatin glucuronide [periplasm]. pravastatin glucuronide diffusion extracellular to periplasm, no gene assigned.
- H+ [periplasm] + pravastatin glucuronide [periplasm] => H+ [cytosol] + pravastatin glucuronide [cytosol]. Glucuronate transport in via proton symport pravastatin glucuronide, periplasmatic, no gene assigned.
- pravastatin [cytosol] => pravastatin [periplasm]. beta-glucuronidase reaction product export pravastatin, periplasmatic, no gene assigned.
- pravastatin [extracellular space] <=> pravastatin [periplasm]. pravastatin diffusion extracellular to periplasm, no gene assigned.
- Pyridoxamine [extracellular space] <=> Pyridoxamine [periplasm]. Pyridoxamine diffusion extracellular to periplasm, no gene assigned.
- ATP [cytosol] + H2O [cytosol] + Pyridoxamine [periplasm] => ADP [cytosol] + H+ [cytosol] + phosphate [cytosol] + Pyridoxamine [cytosol]. Pyridoxamine transport via ECF transporter, periplasmatic, no gene assigned.
- Pyridoxine [extracellular space] <=> Pyridoxine [periplasm]. Pyridoxine diffusion extracellular to periplasm, no gene assigned.
- ATP [cytosol] + H2O [cytosol] + Pyridoxine [periplasm] => ADP [cytosol] + H+ [cytosol] + phosphate [cytosol] + Pyridoxine [cytosol]. Pyridoxine transport via ECF transporter, periplasmatic, no gene assigned.
- Pyridoxal [extracellular space] <=> Pyridoxal [periplasm]. Pyridoxal diffusion extracellular to periplasm, no gene assigned.
- ATP [cytosol] + H2O [cytosol] + Pyridoxal [periplasm] => ADP [cytosol] + H+ [cytosol] + phosphate [cytosol] + Pyridoxal [cytosol]. Pyridoxal transport via ECF transporter, periplasmatic, no gene assigned.
- Ubiquinone-8 [extracellular space] <=> Ubiquinone-8 [periplasm]. Ubiquinone-8 diffusion extracellular to periplasm, no gene assigned.
- Lactam N-Glucuronide Of R406 [extracellular space] <=> Lactam N-Glucuronide Of R406 [periplasm]. Lactam N-Glucuronide Of R406 diffusion extracellular to periplasm, no gene assigned.
- H+ [periplasm] + Lactam N-Glucuronide Of R406 [periplasm] => H+ [cytosol] + Lactam N-Glucuronide Of R406 [cytosol]. Glucuronate transport in via proton symport Lactam N-Glucuronide Of R406, periplasmatic, no gene assigned.
- R406 [cytosol] => R406 [periplasm]. beta-glucuronidase reaction product export R406, periplasmatic, no gene assigned.
- R406 [extracellular space] <=> R406 [periplasm]. R406 diffusion extracellular to periplasm, no gene assigned.
- Glucuronide R529 [extracellular space] <=> Glucuronide R529 [periplasm]. Glucuronide R529 diffusion extracellular to periplasm, no gene assigned.
- H+ [periplasm] + Glucuronide R529 [periplasm] => H+ [cytosol] + Glucuronide R529 [cytosol]. Glucuronate transport in via proton symport Glucuronide R529, periplasmatic, no gene assigned.
- R529 [cytosol] => R529 [periplasm]. beta-glucuronidase reaction product export R529, periplasmatic, no gene assigned.
- R529 [extracellular space] <=> R529 [periplasm]. R529 diffusion extracellular to periplasm, no gene assigned.
- R788 (Fostamatinib) [extracellular space] <=> R788 (Fostamatinib) [periplasm]. R788 (Fostamatinib) diffusion extracellular to periplasm, no gene assigned.
- regorafenib-N-ß-glucuronide [extracellular space] <=> regorafenib-N-ß-glucuronide [periplasm]. regorafenib-N-?î?Ö-glucuronide diffusion extracellular to periplasm, no gene assigned.
- H+ [periplasm] + regorafenib-N-ß-glucuronide [periplasm] => H+ [cytosol] + regorafenib-N-ß-glucuronide [cytosol]. Glucuronate transport in via proton symport regorafenib-glucuronide, periplasmatic, no gene assigned.
- Regorafenib [cytosol] => Regorafenib [periplasm]. beta-glucuronidase reaction product export regorafenib, periplasmatic, no gene assigned.
- Regorafenib [extracellular space] <=> Regorafenib [periplasm]. Regorafenib diffusion extracellular to periplasm, no gene assigned.
- Repaglinide Acyl-Beta-D-Glucuronide [extracellular space] <=> Repaglinide Acyl-Beta-D-Glucuronide [periplasm]. Repaglinide Acyl-Beta-D-Glucuronide diffusion extracellular to periplasm, no gene assigned.
- H+ [periplasm] + Repaglinide Acyl-Beta-D-Glucuronide [periplasm] => H+ [cytosol] + Repaglinide Acyl-Beta-D-Glucuronide [cytosol]. Glucuronate transport in via proton symport Repaglinide Acyl-Beta-D-Glucuronide, periplasmatic, no gene assigned.
- Repaglinide [cytosol] => Repaglinide [periplasm]. beta-glucuronidase reaction product export Repaglinide, periplasmatic, no gene assigned.
- Repaglinide [extracellular space] <=> Repaglinide [periplasm]. Repaglinide diffusion extracellular to periplasm, no gene assigned.
- Riboflavin [extracellular space] <=> Riboflavin [periplasm]. Riboflavin diffusion extracellular to periplasm, no gene assigned.
- H+ [periplasm] + Riboflavin [periplasm] <=> H+ [cytosol] + Riboflavin [cytosol]. riboflavin transport in via proton symport reversible, periplasmatic, no gene assigned.
- D-ribose [extracellular space] <=> D-ribose [periplasm]. D-ribose diffusion extracellular to periplasm, no gene assigned.
- ATP [cytosol] + H2O [cytosol] + D-ribose [periplasm] => ADP [cytosol] + H+ [cytosol] + phosphate [cytosol] + D-ribose [cytosol]. D-ribose transport via ABC system, periplasmatic (EC 3.6.3.17), no gene assigned.
- ATP [cytosol] + H2O [cytosol] + D-ribose [cytosol] => ADP [cytosol] + H+ [cytosol] + phosphate [cytosol] + D-ribose [periplasm]. D-ribose transport out via ABC system, periplasmatic, no gene assigned.
- SKF 104557 Carbamyl Glucuronide [extracellular space] <=> SKF 104557 Carbamyl Glucuronide [periplasm]. SKF 104557 Carbamyl Glucuronide diffusion extracellular to periplasm, no gene assigned.
- H+ [periplasm] + SKF 104557 Carbamyl Glucuronide [periplasm] => H+ [cytosol] + SKF 104557 Carbamyl Glucuronide [cytosol]. Glucuronate transport in via proton symport SKF 104557 Carbamyl Glucuronide, periplasmatic, no gene assigned.
- SKF 104557 (N-Despropyl Ropinirole) [cytosol] => SKF 104557 (N-Despropyl Ropinirole) [periplasm]. beta-glucuronidase reaction product export SKF 104557  (N-Despropyl Ropinirole), periplasmatic, no gene assigned.
- SKF 104557 (N-Despropyl Ropinirole) [extracellular space] <=> SKF 104557 (N-Despropyl Ropinirole) [periplasm]. SKF 104557  (N-Despropyl Ropinirole) diffusion extracellular to periplasm, no gene assigned.
- SKF 96990 Glucuronide [extracellular space] <=> SKF 96990 Glucuronide [periplasm]. SKF 96990 Glucuronide diffusion extracellular to periplasm, no gene assigned.
- H+ [periplasm] + SKF 96990 Glucuronide [periplasm] => H+ [cytosol] + SKF 96990 Glucuronide [cytosol]. Glucuronate transport in via proton symport SKF 96990 Glucuronide, periplasmatic, no gene assigned.
- SKF 96990 [cytosol] => SKF 96990 [periplasm]. beta-glucuronidase reaction product export SKF 96990, periplasmatic, no gene assigned.
- SKF 96990 [extracellular space] <=> SKF 96990 [periplasm]. SKF 96990 diffusion extracellular to periplasm, no gene assigned.
- SKF 89124 Glucuronide [extracellular space] <=> SKF 89124 Glucuronide [periplasm]. SKF 89124 Glucuronide diffusion extracellular to periplasm, no gene assigned.
- H+ [periplasm] + SKF 89124 Glucuronide [periplasm] => H+ [cytosol] + SKF 89124 Glucuronide [cytosol]. Glucuronate transport in via proton symport SKF 89124 Glucuronide, periplasmatic, no gene assigned.
- Hydroxy Ropinirole [cytosol] => Hydroxy Ropinirole [periplasm]. beta-glucuronidase reaction product export Hydroxy Ropinirole, periplasmatic, no gene assigned.
- Hydroxy Ropinirole [extracellular space] <=> Hydroxy Ropinirole [periplasm]. Hydroxy Ropinirole diffusion extracellular to periplasm, no gene assigned.
- rosuvastatin-glucuronide [extracellular space] <=> rosuvastatin-glucuronide [periplasm]. rosuvastatin-glucuronide diffusion extracellular to periplasm, no gene assigned.
- H+ [periplasm] + rosuvastatin-glucuronide [periplasm] => H+ [cytosol] + rosuvastatin-glucuronide [cytosol]. Glucuronate transport in via proton symport rosuvastatin-glucuronide, periplasmatic, no gene assigned.
- rosuvastatin [cytosol] => rosuvastatin [periplasm]. beta-glucuronidase reaction product export rosuvastatin, periplasmatic, no gene assigned.
- rosuvastatin [extracellular space] <=> rosuvastatin [periplasm]. rosuvastatin diffusion extracellular to periplasm, no gene assigned.
- R-6-Hydroxywarfarin Glucuronate [extracellular space] <=> R-6-Hydroxywarfarin Glucuronate [periplasm]. R-6-Hydroxywarfarin Glucuronate diffusion extracellular to periplasm, no gene assigned.
- R-6-Hydroxywarfarin Glucuronate [periplasm] + H+ [periplasm] => R-6-Hydroxywarfarin Glucuronate [cytosol] + H+ [cytosol]. Glucuronate transport in via proton symport R-6-Hydroxywarfarin Glucuronate, periplasmatic, no gene assigned.
- R-6-Hydroxywarfarin [cytosol] => R-6-Hydroxywarfarin [periplasm]. beta-glucuronidase reaction product export R-6-Hydroxywarfarin, periplasmatic, no gene assigned.
- R-6-Hydroxywarfarin [extracellular space] <=> R-6-Hydroxywarfarin [periplasm]. R-6-Hydroxywarfarin diffusion extracellular to periplasm, no gene assigned.
- R-7-Hydroxy Warfarin Glucuronate [extracellular space] <=> R-7-Hydroxy Warfarin Glucuronate [periplasm]. R-7-Hydroxy Warfarin Glucuronate diffusion extracellular to periplasm, no gene assigned.
- R-7-Hydroxy Warfarin Glucuronate [periplasm] + H+ [periplasm] => R-7-Hydroxy Warfarin Glucuronate [cytosol] + H+ [cytosol]. Glucuronate transport in via proton symport R-7-Hydroxy Warfarin Glucuronate, periplasmatic, no gene assigned.
- R-7-Hydroxywarfarin [cytosol] => R-7-Hydroxywarfarin [periplasm]. beta-glucuronidase reaction product export R-7-Hydroxywarfarin, periplasmatic, no gene assigned.
- R-7-Hydroxywarfarin [extracellular space] <=> R-7-Hydroxywarfarin [periplasm]. R-7-Hydroxywarfarin diffusion extracellular to periplasm, no gene assigned.
- R-8-Hydroxywarfarin Glucuronate [extracellular space] <=> R-8-Hydroxywarfarin Glucuronate [periplasm]. R-8-Hydroxywarfarin Glucuronate diffusion extracellular to periplasm, no gene assigned.
- R-8-Hydroxywarfarin Glucuronate [periplasm] + H+ [periplasm] => R-8-Hydroxywarfarin Glucuronate [cytosol] + H+ [cytosol]. Glucuronate transport in via proton symport R-8-Hydroxywarfarin Glucuronate, periplasmatic, no gene assigned.
- R-8-Hydroxywarfarin [cytosol] => R-8-Hydroxywarfarin [periplasm]. beta-glucuronidase reaction product export R-8-Hydroxywarfarin, periplasmatic, no gene assigned.
- R-8-Hydroxywarfarin [extracellular space] <=> R-8-Hydroxywarfarin [periplasm]. R-8-Hydroxywarfarin diffusion extracellular to periplasm, no gene assigned.
- Salicin [extracellular space] <=> Salicin [periplasm]. Salicin diffusion extracellular to periplasm, no gene assigned.
- Phosphoenolpyruvate [cytosol] + Salicin [periplasm] => Pyruvate [cytosol] + Salicin 6-phosphate [cytosol]. salicin transport via PEP:Pyr PTS, periplasmatic, no gene assigned.
- D-glucitol [extracellular space] <=> D-glucitol [periplasm]. D-glucitol diffusion extracellular to periplasm, no gene assigned.
- Phosphoenolpyruvate [cytosol] + D-glucitol [periplasm] => Pyruvate [cytosol] + D-Sorbitol 6-phosphate [cytosol]. D sorbitol transport via PEPPyr PTS, periplasmatic, no gene assigned.
- Sb-611855 (Intermediate Of M3) [cytosol] => Sb-611855 (Intermediate Of M3) [periplasm]. beta-glucuronidase reaction product export Sb-611855 (Intermediate Of M3), periplasmatic, no gene assigned.
- Sb-611855 (Intermediate Of M3) [extracellular space] <=> Sb-611855 (Intermediate Of M3) [periplasm]. Sb-611855 (Intermediate Of M3) diffusion extracellular to periplasm, no gene assigned.
- Sb_Y (Intermediate Of M4) [cytosol] => Sb_Y (Intermediate Of M4) [periplasm]. beta-glucuronidase reaction product export Sb_Y (Intermediate Of M4), periplasmatic, no gene assigned.
- Sb_Y (Intermediate Of M4) [extracellular space] <=> Sb_Y (Intermediate Of M4) [periplasm]. Sb_Y (Intermediate Of M4) diffusion extracellular to periplasm, no gene assigned.
- SCH 488128 [extracellular space] <=> SCH 488128 [periplasm]. SCH 488128 diffusion extracellular to periplasm, no gene assigned.
- H+ [periplasm] + SCH 488128 [periplasm] => H+ [cytosol] + SCH 488128 [cytosol]. Glucuronate transport in via proton symport SCH 488128, periplasmatic, no gene assigned.

Subsystem: Transport, periplasmatic